Pathway: Nitrogen cycle - Methylobacterium mesophilicum
KEGG pathway mmes01310
Organism: Methylobacterium mesophilicum (Prokaryotes > Bacteria > Alphaproteobacteria > Methylobacterium)
The steps and any description are KEGG's general ones. This genome's genes are matched to them by orthology.
Only part of this genome's gene assignments is listed here.
Class: Pathway map

## Assimilatory nitrate reduction, nitrate => ammonia (module M00531, complete in this genome)
Step 1: Nitrate => Nitrite. Nitrite + Acceptor + H2O <=> Nitrate + Reduced acceptor (R00798, EC 1.7.99.-). Catalysed by assimilatory nitrate reductase catalytic subunit: MMSR116_20205.
Step 2: Nitrite => Ammonia. Ammonia + 2 H2O + 6 Oxidized ferredoxin <=> Nitrite + 6 Reduced ferredoxin + 6 H+ (R00790, EC 1.7.7.1). Catalysed by ferredoxin-nitrite reductase: MMSR116_20195. Alternatively: Ammonia + 3 NAD+ + 2 H2O <=> Nitrite + 3 NADH + 3 H+ (R00787, EC 1.7.1.4). Catalysed by nitrite reductase [NAD(P)H] large subunit: MMSR116_20190. Alternatively: Ammonia + 3 NADP+ + 2 H2O <=> Nitrite + 3 NADPH + 3 H+ (R00789, EC 1.7.1.4). Catalysed by nitrite reductase [NAD(P)H] large subunit: MMSR116_20190.

## Modules complete in this genome
- Assimilatory nitrate reduction, nitrate => ammonia (M00531)
